Transport reactions in Homo sapiens (part 4 of 9)
Subsystem of UO_31 (SysBioChalmers/EnzymeConstrained_humanModels), a genome-scale metabolic model of Homo sapiens. It holds 1762 reactions and 357 genes.

649. HMR_5578
   arginine [cytosol] + lysine [extracellular] ⇌ arginine [extracellular] + lysine [cytosol]
   Genes: SLC7A6 or SLC7A5 or SLC3A2
   Evidence: PMID 14770309, 14770310

650. HMR_5068
   arginine [extracellular] → arginine [cytosol]
   Genes: SLC7A2 or SLC7A1
   Evidence: PMID 17466261, 7718542, 10049700, 10072483, 10391915, 10574970, 11004451, 11311135, 11389679, 11557028, 11564694, 11742812, 11827462, 12117417, 12824232, 14574404, 14770310, 7690540, 9751058, 9759917, 12883891, 16288981, 1904693, 4424190, 6432599, 9868191, 15465786, 16082501

651. HMR_5582
   arginine [cytosol] + ornithine [extracellular] ⇌ arginine [extracellular] + ornithine [cytosol]
   Genes: SLC7A6 or SLC7A5
   Evidence: PMID 14770309, 14770310

652. HMR_5583
   arginine [cytosol] + histidine [extracellular] ⇌ arginine [extracellular] + histidine [cytosol]
   Genes: SLC7A6 or SLC7A5
   Evidence: PMID 14770309, 14770310

653. HMR_5584
   arginine [cytosol] + citrulline [extracellular] ⇌ arginine [extracellular] + citrulline [cytosol]
   Genes: SLC7A6 or SLC7A5
   Evidence: PMID 14770309, 14770310

654. Putrescine Export via Putrescine/Arginine Exchanger, EC 3.6.3.44
   arginine [extracellular] + putrescine [cytosol] → arginine [cytosol] + putrescine [extracellular]
   Genes: SLC7A7 and SLC3A2

655. HMR_5828
   arginine [cytosol] + glycine [extracellular] + Na+ [extracellular] → arginine [extracellular] + glycine [cytosol] + Na+ [cytosol]
   Genes: SLC7A6
   Evidence: PMID 14770309, 14770310

656. Transport by Y+Lat-2 into Extracellular Space
   arginine [extracellular] + N1-acetylspermidine [cytosol] → arginine [cytosol] + N1-acetylspermidine [extracellular]
   Genes: SLC7A6 and SLC3A2
   Evidence: PMID 18660501

657. HMR_5833
   alanine [extracellular] + arginine [cytosol] + Na+ [extracellular] → alanine [cytosol] + arginine [extracellular] + Na+ [cytosol]
   Genes: SLC7A6
   Evidence: PMID 14770309, 14770310

658. HMR_5458
   alanine [cytosol] + glycine [extracellular] ⇌ alanine [extracellular] + glycine [cytosol]
   Genes: SLC7A5 or SLC3A2
   Evidence: PMID 14770309, 14770310

659. HMR_5077
   alanine [extracellular] → alanine [cytosol]
   Genes: SLC7A2 or SLC7A5 or SLC36A1 or SLC7A1 or SLC43A1 or SLC7A7 or SLC43A2
   Evidence: PMID 12930836, 16288981, 911815, 10049700, 10574970, 11389679, 11557028, 11564694, 12824232, 14574404

660. HMR_5473
   alanine [cytosol] + glutamine [extracellular] ⇌ alanine [extracellular] + glutamine [cytosol]
   Genes: SLC7A5 or SLC3A2
   Evidence: PMID 14770309, 14770310

661. HMR_5305
   alanine [extracellular] + Na+ [extracellular] → alanine [cytosol] + Na+ [cytosol]
   Genes: SLC7A2 or SLC6A15 or SLC1A5 or SLC38A1 or SLC1A4 or SLC38A2 or SLC7A1
   Evidence: PMID 12845534, 10823827, 11452978, 15632147

662. HMR_5474
   alanine [cytosol] + serine [extracellular] ⇌ alanine [extracellular] + serine [cytosol]
   Genes: SLC7A5
   Evidence: PMID 14770309, 14770310

663. HMR_5475
   alanine [cytosol] + methionine [extracellular] ⇌ alanine [extracellular] + methionine [cytosol]
   Genes: SLC7A5
   Evidence: PMID 14770309, 14770310

664. HMR_5476
   alanine [cytosol] + tryptophan [extracellular] ⇌ alanine [extracellular] + tryptophan [cytosol]
   Genes: SLC7A5
   Evidence: PMID 14770309, 14770310

665. HMR_5477
   alanine [cytosol] + phenylalanine [extracellular] ⇌ alanine [extracellular] + phenylalanine [cytosol]
   Genes: SLC7A5
   Evidence: PMID 14770309, 14770310

666. HMR_5478
   alanine [cytosol] + tyrosine [extracellular] ⇌ alanine [extracellular] + tyrosine [cytosol]
   Genes: SLC7A5
   Evidence: PMID 14770309, 14770310

667. HMR_5479
   alanine [cytosol] + cysteine [extracellular] ⇌ alanine [extracellular] + cysteine [cytosol]
   Genes: SLC7A5
   Evidence: PMID 14770309, 14770310

668. HMR_5480
   alanine [cytosol] + leucine [extracellular] ⇌ alanine [extracellular] + leucine [cytosol]
   Genes: SLC7A5
   Evidence: PMID 14770309, 14770310

669. HMR_5481
   alanine [cytosol] + proline [extracellular] ⇌ alanine [extracellular] + proline [cytosol]
   Genes: SLC7A5
   Evidence: PMID 14770309, 14770310

670. HMR_5482
   alanine [cytosol] + asparagine [extracellular] ⇌ alanine [extracellular] + asparagine [cytosol]
   Genes: SLC7A5
   Evidence: PMID 14770309, 14770310

671. HMR_5483
   alanine [cytosol] + valine [extracellular] ⇌ alanine [extracellular] + valine [cytosol]
   Genes: SLC7A5
   Evidence: PMID 14770309, 14770310

672. HMR_5484
   alanine [cytosol] + threonine [extracellular] ⇌ alanine [extracellular] + threonine [cytosol]
   Genes: SLC7A5
   Evidence: PMID 14770309, 14770310

673. HMR_5485
   alanine [cytosol] + homoserine [extracellular] ⇌ alanine [extracellular] + homoserine [cytosol]
   Genes: SLC7A5
   Evidence: PMID 14770309, 14770310

674. HMR_5486
   alanine [cytosol] + isoleucine [extracellular] ⇌ alanine [extracellular] + isoleucine [cytosol]
   Genes: SLC7A5
   Evidence: PMID 14770309, 14770310

675. HMR_5602
   alanine [extracellular] + glycine [cytosol] + Na+ [extracellular] → alanine [cytosol] + glycine [extracellular] + Na+ [cytosol]
   Genes: SLC7A6 or SLC7A5
   Evidence: PMID 14770309, 14770310

676. HMR_5587
   alanine [cytosol] + glycine [extracellular] + Na+ [extracellular] → alanine [extracellular] + glycine [cytosol] + Na+ [cytosol]
   Genes: SLC7A6 or SLC7A5
   Evidence: PMID 14770309, 14770310

677. HMR_5603
   alanine [extracellular] + glutamine [cytosol] + Na+ [extracellular] → alanine [cytosol] + glutamine [extracellular] + Na+ [cytosol]
   Genes: SLC7A6 or SLC1A5
   Evidence: PMID 14770309, 14770310

678. HMR_5618
   alanine [cytosol] + glutamine [extracellular] + Na+ [extracellular] → alanine [extracellular] + glutamine [cytosol] + Na+ [cytosol]
   Genes: SLC7A6 or SLC1A5
   Evidence: PMID 14770309, 14770310

679. HMR_5604
   alanine [extracellular] + Na+ [extracellular] + serine [cytosol] → alanine [cytosol] + Na+ [cytosol] + serine [extracellular]
   Genes: SLC7A6 or SLC1A5 or SLC1A4
   Evidence: PMID 14770309, 14770310

680. HMR_5633
   alanine [cytosol] + Na+ [extracellular] + serine [extracellular] → alanine [extracellular] + Na+ [cytosol] + serine [cytosol]
   Genes: SLC7A6 or SLC1A5 or SLC1A4
   Evidence: PMID 14770309, 14770310

681. HMR_5605
   alanine [extracellular] + methionine [cytosol] + Na+ [extracellular] → alanine [cytosol] + methionine [extracellular] + Na+ [cytosol]
   Genes: SLC7A6 or SLC7A5
   Evidence: PMID 14770309, 14770310

682. HMR_5648
   alanine [cytosol] + methionine [extracellular] + Na+ [extracellular] → alanine [extracellular] + methionine [cytosol] + Na+ [cytosol]
   Genes: SLC7A6 or SLC7A5
   Evidence: PMID 14770309, 14770310

683. HMR_5606
   alanine [extracellular] + Na+ [extracellular] + tryptophan [cytosol] → alanine [cytosol] + Na+ [cytosol] + tryptophan [extracellular]
   Genes: SLC7A6 or SLC7A5
   Evidence: PMID 14770309, 14770310

684. HMR_5663
   alanine [cytosol] + Na+ [extracellular] + tryptophan [extracellular] → alanine [extracellular] + Na+ [cytosol] + tryptophan [cytosol]
   Genes: SLC7A6 or SLC7A5
   Evidence: PMID 14770309, 14770310

685. HMR_5607
   alanine [extracellular] + Na+ [extracellular] + phenylalanine [cytosol] → alanine [cytosol] + Na+ [cytosol] + phenylalanine [extracellular]
   Genes: SLC7A6 or SLC7A5
   Evidence: PMID 14770309, 14770310

686. HMR_5678
   alanine [cytosol] + Na+ [extracellular] + phenylalanine [extracellular] → alanine [extracellular] + Na+ [cytosol] + phenylalanine [cytosol]
   Genes: SLC7A6
   Evidence: PMID 14770309, 14770310

687. HMR_5608
   alanine [extracellular] + Na+ [extracellular] + tyrosine [cytosol] → alanine [cytosol] + Na+ [cytosol] + tyrosine [extracellular]
   Genes: SLC7A6 or SLC7A5
   Evidence: PMID 14770309, 14770310

688. HMR_5693
   alanine [cytosol] + Na+ [extracellular] + tyrosine [extracellular] → alanine [extracellular] + Na+ [cytosol] + tyrosine [cytosol]
   Genes: SLC7A6
   Evidence: PMID 14770309, 14770310

689. HMR_5609
   alanine [extracellular] + cysteine [cytosol] + Na+ [extracellular] → alanine [cytosol] + cysteine [extracellular] + Na+ [cytosol]
   Genes: SLC7A6 or SLC1A5 or SLC1A4
   Evidence: PMID 14770309, 14770310

690. HMR_5708
   alanine [cytosol] + cysteine [extracellular] + Na+ [extracellular] → alanine [extracellular] + cysteine [cytosol] + Na+ [cytosol]
   Genes: SLC7A6 or SLC1A5 or SLC1A4
   Evidence: PMID 14770309, 14770310

691. HMR_5610
   alanine [extracellular] + leucine [cytosol] + Na+ [extracellular] → alanine [cytosol] + leucine [extracellular] + Na+ [cytosol]
   Genes: SLC7A6 or SLC7A5
   Evidence: PMID 14770309, 14770310

692. HMR_5723
   alanine [cytosol] + leucine [extracellular] + Na+ [extracellular] → alanine [extracellular] + leucine [cytosol] + Na+ [cytosol]
   Genes: SLC7A6
   Evidence: PMID 14770309, 14770310

693. HMR_5611
   alanine [extracellular] + Na+ [extracellular] + proline [cytosol] → alanine [cytosol] + Na+ [cytosol] + proline [extracellular]
   Genes: SLC7A6 or SLC7A5
   Evidence: PMID 14770309, 14770310

694. HMR_5738
   alanine [cytosol] + Na+ [extracellular] + proline [extracellular] → alanine [extracellular] + Na+ [cytosol] + proline [cytosol]
   Genes: SLC7A6
   Evidence: PMID 14770309, 14770310

695. HMR_5612
   alanine [extracellular] + asparagine [cytosol] + Na+ [extracellular] → alanine [cytosol] + asparagine [extracellular] + Na+ [cytosol]
   Genes: SLC7A6 or SLC1A5
   Evidence: PMID 14770309, 14770310

696. HMR_5753
   alanine [cytosol] + asparagine [extracellular] + Na+ [extracellular] → alanine [extracellular] + asparagine [cytosol] + Na+ [cytosol]
   Genes: SLC7A6 or SLC1A5
   Evidence: PMID 14770309, 14770310

697. HMR_5613
   alanine [extracellular] + Na+ [extracellular] + valine [cytosol] → alanine [cytosol] + Na+ [cytosol] + valine [extracellular]
   Genes: SLC7A6 or SLC7A5
   Evidence: PMID 14770309, 14770310

698. HMR_5768
   alanine [cytosol] + Na+ [extracellular] + valine [extracellular] → alanine [extracellular] + Na+ [cytosol] + valine [cytosol]
   Genes: SLC7A6
   Evidence: PMID 14770309, 14770310

699. HMR_5614
   alanine [extracellular] + Na+ [extracellular] + threonine [cytosol] → alanine [cytosol] + Na+ [cytosol] + threonine [extracellular]
   Genes: SLC7A6 or SLC1A5 or SLC1A4
   Evidence: PMID 14770309, 14770310

700. HMR_5783
   alanine [cytosol] + Na+ [extracellular] + threonine [extracellular] → alanine [extracellular] + Na+ [cytosol] + threonine [cytosol]
   Genes: SLC7A6 or SLC1A5 or SLC1A4
   Evidence: PMID 14770309, 14770310

701. HMR_5615
   alanine [extracellular] + homoserine [cytosol] + Na+ [extracellular] → alanine [cytosol] + homoserine [extracellular] + Na+ [cytosol]
   Genes: SLC7A6 or SLC7A5
   Evidence: PMID 14770309, 14770310

702. HMR_5798
   alanine [cytosol] + homoserine [extracellular] + Na+ [extracellular] → alanine [extracellular] + homoserine [cytosol] + Na+ [cytosol]
   Genes: SLC7A6
   Evidence: PMID 14770309, 14770310

703. HMR_5616
   alanine [extracellular] + isoleucine [cytosol] + Na+ [extracellular] → alanine [cytosol] + isoleucine [extracellular] + Na+ [cytosol]
   Genes: SLC7A6 or SLC7A5
   Evidence: PMID 14770309, 14770310

704. HMR_5813
   alanine [cytosol] + isoleucine [extracellular] + Na+ [extracellular] → alanine [extracellular] + isoleucine [cytosol] + Na+ [cytosol]
   Genes: SLC7A6
   Evidence: PMID 14770309, 14770310

705. HMR_5832
   alanine [extracellular] + lysine [cytosol] + Na+ [extracellular] → alanine [cytosol] + lysine [extracellular] + Na+ [cytosol]
   Genes: SLC7A6
   Evidence: PMID 14770309, 14770310

706. HMR_5113
   alanine [cytosol] → alanine [mitochondria]
   Genes: SFXN1
   Evidence: PMID 30442778

707. L-Alanine Reversible Transport via Proton Symport, Lysosomal
   alanine [lysosome] + H+ [lysosome] ⇌ alanine [cytosol] + H+ [cytosol]
   Genes: SLC36A1
   Evidence: PMID 11390972, 11959859

708. Hydrolysis of Alanylalanine
   H2O + D-Alanyl-D-Alanine ⇌ 2 alanine  (cytosol)
   Genes: CNDP2
   Evidence: PMID 6993048, 4919261, 20178671, 12473676

709. HMR_5071
   lysine [extracellular] → lysine [cytosol]
   Genes: SLC7A2 or SLC7A1
   Evidence: PMID 17466261, 7718542, 10049700, 10072483, 10391915, 10574970, 11004451, 11311135, 11389679, 11557028, 11564694, 11742812, 11827462, 12117417, 12824232, 14574404, 14770310, 7690540, 9751058, 9759917, 12883891, 16288981, 1904693, 4424190, 6432599, 9868191, 15465786, 16082501

710. HMR_5579
   lysine [cytosol] + ornithine [extracellular] ⇌ lysine [extracellular] + ornithine [cytosol]
   Genes: SLC7A6 or SLC7A5
   Evidence: PMID 14770309, 14770310

711. HMR_5580
   histidine [cytosol] + lysine [extracellular] ⇌ histidine [extracellular] + lysine [cytosol]
   Genes: SLC7A6 or SLC7A5
   Evidence: PMID 14770309, 14770310

712. HMR_5070
   histidine [cytosol] ⇌ histidine [extracellular]
   Genes: SLC7A2 or SLC7A5 or SLC36A1 or SLC7A1 or SLC43A1 or SLC7A7 or SLC43A2
   Evidence: PMID 14770310, 11004451, 15465786, 16082501, 17466261, 7718542, 10049700, 10072483, 10391915, 10574970, 11311135, 11389679, 11557028, 11564694, 11742812, 11827462, 12117417, 12824232, 14574404, 7690540, 9751058, 9759917, 12883891, 16288981, 1904693, 4424190, 6432599, 9868191

713. HMR_5333
   histidine [extracellular] + Na+ [extracellular] → histidine [cytosol] + Na+ [cytosol]
   Genes: SLC38A2
   Evidence: PMID 10823827, 12845534

714. HMR_5585
   histidine [cytosol] + ornithine [extracellular] ⇌ histidine [extracellular] + ornithine [cytosol]
   Genes: SLC7A6 or SLC7A5
   Evidence: PMID 14770309, 14770310

715. HMR_5586
   citrulline [cytosol] + histidine [extracellular] ⇌ citrulline [extracellular] + histidine [cytosol]
   Genes: SLC7A6 or SLC7A5
   Evidence: PMID 14770309, 14770310

716. HMR_4849
   citrulline [cytosol] ⇌ citrulline [extracellular]
   Genes: SLC7A2
   Evidence: PMID 14770310, 11004451, 15465786, 16082501, 17466261, 7718542, 10049700, 10072483, 10391915, 10574970, 11311135, 11389679, 11557028, 11564694, 11742812, 11827462, 12117417, 12824232, 14574404, 7690540, 9751058, 9759917, 12883891, 16288981, 1904693, 4424190, 6432599, 9868191

717. HMR_5581
   citrulline [cytosol] + lysine [extracellular] ⇌ citrulline [extracellular] + lysine [cytosol]
   Genes: SLC7A6 or SLC7A5
   Evidence: PMID 14770309, 14770310

718. HMR_5827
   glycine [extracellular] + lysine [cytosol] + Na+ [extracellular] → glycine [cytosol] + lysine [extracellular] + Na+ [cytosol]
   Genes: SLC7A6
   Evidence: PMID 14770309, 14770310

719. HMR_5459
   glutamine [cytosol] + glycine [extracellular] ⇌ glutamine [extracellular] + glycine [cytosol]
   Genes: SLC7A5
   Evidence: PMID 14770309, 14770310

720. HMR_5078
   glutamine [cytosol] ⇌ glutamine [extracellular]
   Genes: SLC7A2 or SLC7A5 or SLC36A1 or SLC7A1 or SLC43A1 or SLC7A7 or SLC43A2
   Evidence: PMID 12930836, 16288981, 911815, 10049700, 10574970, 11389679, 11557028, 11564694, 12824232, 14574404

721. HMR_5308
   glutamine [extracellular] + Na+ [extracellular] → glutamine [cytosol] + Na+ [cytosol]
   Genes: SLC6A15 or SLC1A5 or SLC38A1 or SLC38A2
   Evidence: PMID 12845534, 10823827, 11452978, 15632147

722. HMR_5487
   glutamine [cytosol] + serine [extracellular] ⇌ glutamine [extracellular] + serine [cytosol]
   Genes: SLC7A5 or SLC3A2
   Evidence: PMID 14770309, 14770310

723. HMR_5488
   glutamine [cytosol] + methionine [extracellular] ⇌ glutamine [extracellular] + methionine [cytosol]
   Genes: SLC7A5
   Evidence: PMID 14770309, 14770310

724. HMR_5489
   glutamine [cytosol] + tryptophan [extracellular] ⇌ glutamine [extracellular] + tryptophan [cytosol]
   Genes: SLC7A5
   Evidence: PMID 14770309, 14770310

725. HMR_5490
   glutamine [cytosol] + phenylalanine [extracellular] ⇌ glutamine [extracellular] + phenylalanine [cytosol]
   Genes: SLC7A5
   Evidence: PMID 14770309, 14770310

726. HMR_5491
   glutamine [cytosol] + tyrosine [extracellular] ⇌ glutamine [extracellular] + tyrosine [cytosol]
   Genes: SLC7A5
   Evidence: PMID 14770309, 14770310

727. HMR_5492
   cysteine [cytosol] + glutamine [extracellular] ⇌ cysteine [extracellular] + glutamine [cytosol]
   Genes: SLC7A5 and SLC3A2
   Evidence: PMID 14770309, 14770310

728. HMR_5084
   cysteine [extracellular] → cysteine [cytosol]
   Genes: SLC7A2 or SLC7A5 or SLC36A1 or SLC7A1 or SLC43A1 or SLC7A7 or SLC43A2
   Evidence: PMID 12930836, 16288981, 911815, 10049700, 10574970, 11389679, 11557028, 11564694, 12824232, 14574404

729. HMR_5465
   cysteine [cytosol] + glycine [extracellular] ⇌ cysteine [extracellular] + glycine [cytosol]
   Genes: SLC7A5
   Evidence: PMID 14770309, 14770310

730. HMR_5504
   cysteine [cytosol] + serine [extracellular] ⇌ cysteine [extracellular] + serine [cytosol]
   Genes: SLC7A5
   Evidence: PMID 14770309, 14770310

731. HMR_5515
   cysteine [cytosol] + methionine [extracellular] ⇌ cysteine [extracellular] + methionine [cytosol]
   Genes: SLC7A5
   Evidence: PMID 14770309, 14770310

732. HMR_5525
   cysteine [cytosol] + tryptophan [extracellular] ⇌ cysteine [extracellular] + tryptophan [cytosol]
   Genes: SLC7A5
   Evidence: PMID 14770309, 14770310

733. HMR_5534
   cysteine [cytosol] + phenylalanine [extracellular] ⇌ cysteine [extracellular] + phenylalanine [cytosol]
   Genes: SLC7A5 or ABCA1
   Evidence: PMID 14770309, 14770310

734. HMR_5542
   cysteine [cytosol] + tyrosine [extracellular] ⇌ cysteine [extracellular] + tyrosine [cytosol]
   Genes: SLC7A5
   Evidence: PMID 14770309, 14770310

735. HMR_5551
   cysteine [cytosol] + proline [extracellular] ⇌ cysteine [extracellular] + proline [cytosol]
   Genes: SLC7A5
   Evidence: PMID 14770309, 14770310

736. HMR_5552
   asparagine [cytosol] + cysteine [extracellular] ⇌ asparagine [extracellular] + cysteine [cytosol]
   Genes: SLC7A5
   Evidence: PMID 14770309, 14770310

737. HMR_5088
   asparagine [extracellular] → asparagine [cytosol]
   Genes: SLC7A2 or SLC7A5 or SLC36A1 or SLC7A1 or SLC43A1 or SLC7A7 or SLC43A2
   Evidence: PMID 12930836, 16288981, 911815, 10049700, 10574970, 11389679, 11557028, 11564694, 12824232, 14574404

738. HMR_5468
   asparagine [cytosol] + glycine [extracellular] ⇌ asparagine [extracellular] + glycine [cytosol]
   Genes: SLC7A5
   Evidence: PMID 14770309, 14770310

739. HMR_5311
   asparagine [extracellular] + Na+ [extracellular] → asparagine [cytosol] + Na+ [cytosol]
   Genes: SLC6A15 or SLC38A1 or SLC38A2
   Evidence: PMID 12845534, 10823827, 11452978, 15632147

740. HMR_5495
   asparagine [cytosol] + glutamine [extracellular] ⇌ asparagine [extracellular] + glutamine [cytosol]
   Genes: SLC7A5
   Evidence: PMID 14770309, 14770310

741. HMR_5507
   asparagine [cytosol] + serine [extracellular] ⇌ asparagine [extracellular] + serine [cytosol]
   Genes: SLC7A5
   Evidence: PMID 14770309, 14770310

742. HMR_5518
   asparagine [cytosol] + methionine [extracellular] ⇌ asparagine [extracellular] + methionine [cytosol]
   Genes: SLC7A5
   Evidence: PMID 14770309, 14770310

743. HMR_5528
   asparagine [cytosol] + tryptophan [extracellular] ⇌ asparagine [extracellular] + tryptophan [cytosol]
   Genes: SLC7A5 or ABCA1
   Evidence: PMID 14770309, 14770310

744. HMR_5537
   asparagine [cytosol] + phenylalanine [extracellular] ⇌ asparagine [extracellular] + phenylalanine [cytosol]
   Genes: SLC7A5 or ABCA1
   Evidence: PMID 14770309, 14770310

745. HMR_5545
   asparagine [cytosol] + tyrosine [extracellular] ⇌ asparagine [extracellular] + tyrosine [cytosol]
   Genes: SLC7A5
   Evidence: PMID 14770309, 14770310

746. HMR_5558
   asparagine [cytosol] + leucine [extracellular] ⇌ asparagine [extracellular] + leucine [cytosol]
   Genes: SLC7A5
   Evidence: PMID 14770309, 14770310

747. HMR_5563
   asparagine [cytosol] + proline [extracellular] ⇌ asparagine [extracellular] + proline [cytosol]
   Genes: SLC7A5
   Evidence: PMID 14770309, 14770310

748. HMR_5568
   asparagine [cytosol] + valine [extracellular] ⇌ asparagine [extracellular] + valine [cytosol]
   Genes: SLC7A5
   Evidence: PMID 14770309, 14770310

749. HMR_5569
   asparagine [cytosol] + threonine [extracellular] ⇌ asparagine [extracellular] + threonine [cytosol]
   Genes: SLC7A5
   Evidence: PMID 14770309, 14770310

750. HMR_5570
   asparagine [cytosol] + homoserine [extracellular] ⇌ asparagine [extracellular] + homoserine [cytosol]
   Genes: SLC7A5
   Evidence: PMID 14770309, 14770310

751. HMR_5571
   asparagine [cytosol] + isoleucine [extracellular] ⇌ asparagine [extracellular] + isoleucine [cytosol]
   Genes: SLC7A5
   Evidence: PMID 14770309, 14770310

752. HMR_5752
   asparagine [extracellular] + glycine [cytosol] + Na+ [extracellular] → asparagine [cytosol] + glycine [extracellular] + Na+ [cytosol]
   Genes: SLC7A6
   Evidence: PMID 14770309, 14770310

753. HMR_5597
   asparagine [cytosol] + glycine [extracellular] + Na+ [extracellular] → asparagine [extracellular] + glycine [cytosol] + Na+ [cytosol]
   Genes: SLC7A6 or SLC7A5
   Evidence: PMID 14770309, 14770310

754. HMR_5754
   asparagine [extracellular] + glutamine [cytosol] + Na+ [extracellular] → asparagine [cytosol] + glutamine [extracellular] + Na+ [cytosol]
   Genes: SLC7A6 or SLC1A5
   Evidence: PMID 14770309, 14770310

755. HMR_5627
   asparagine [cytosol] + glutamine [extracellular] + Na+ [extracellular] → asparagine [extracellular] + glutamine [cytosol] + Na+ [cytosol]
   Genes: SLC7A6 or SLC1A5
   Evidence: PMID 14770309, 14770310

756. HMR_5755
   asparagine [extracellular] + Na+ [extracellular] + serine [cytosol] → asparagine [cytosol] + Na+ [cytosol] + serine [extracellular]
   Genes: SLC7A6 or SLC1A5
   Evidence: PMID 14770309, 14770310

757. HMR_5642
   asparagine [cytosol] + Na+ [extracellular] + serine [extracellular] → asparagine [extracellular] + Na+ [cytosol] + serine [cytosol]
   Genes: SLC7A6 or SLC1A5
   Evidence: PMID 14770309, 14770310

758. HMR_5756
   asparagine [extracellular] + methionine [cytosol] + Na+ [extracellular] → asparagine [cytosol] + methionine [extracellular] + Na+ [cytosol]
   Genes: SLC7A6
   Evidence: PMID 14770309, 14770310

759. HMR_5657
   asparagine [cytosol] + methionine [extracellular] + Na+ [extracellular] → asparagine [extracellular] + methionine [cytosol] + Na+ [cytosol]
   Genes: SLC7A6 or SLC7A5
   Evidence: PMID 14770309, 14770310

760. HMR_5757
   asparagine [extracellular] + Na+ [extracellular] + tryptophan [cytosol] → asparagine [cytosol] + Na+ [cytosol] + tryptophan [extracellular]
   Genes: SLC7A6
   Evidence: PMID 14770309, 14770310

761. HMR_5672
   asparagine [cytosol] + Na+ [extracellular] + tryptophan [extracellular] → asparagine [extracellular] + Na+ [cytosol] + tryptophan [cytosol]
   Genes: SLC7A6 or SLC7A5
   Evidence: PMID 14770309, 14770310

762. HMR_5758
   asparagine [extracellular] + Na+ [extracellular] + phenylalanine [cytosol] → asparagine [cytosol] + Na+ [cytosol] + phenylalanine [extracellular]
   Genes: SLC7A6
   Evidence: PMID 14770309, 14770310

763. HMR_5687
   asparagine [cytosol] + Na+ [extracellular] + phenylalanine [extracellular] → asparagine [extracellular] + Na+ [cytosol] + phenylalanine [cytosol]
   Genes: SLC7A6
   Evidence: PMID 14770309, 14770310

764. HMR_5759
   asparagine [extracellular] + Na+ [extracellular] + tyrosine [cytosol] → asparagine [cytosol] + Na+ [cytosol] + tyrosine [extracellular]
   Genes: SLC7A6
   Evidence: PMID 14770309, 14770310

765. HMR_5702
   asparagine [cytosol] + Na+ [extracellular] + tyrosine [extracellular] → asparagine [extracellular] + Na+ [cytosol] + tyrosine [cytosol]
   Genes: SLC7A6
   Evidence: PMID 14770309, 14770310

766. HMR_5760
   asparagine [extracellular] + cysteine [cytosol] + Na+ [extracellular] → asparagine [cytosol] + cysteine [extracellular] + Na+ [cytosol]
   Genes: SLC7A6 or SLC1A5
   Evidence: PMID 14770309, 14770310

767. HMR_5717
   asparagine [cytosol] + cysteine [extracellular] + Na+ [extracellular] → asparagine [extracellular] + cysteine [cytosol] + Na+ [cytosol]
   Genes: SLC7A6 or SLC1A5 or SLC1A4
   Evidence: PMID 14770309, 14770310

768. HMR_5761
   asparagine [extracellular] + leucine [cytosol] + Na+ [extracellular] → asparagine [cytosol] + leucine [extracellular] + Na+ [cytosol]
   Genes: SLC7A6
   Evidence: PMID 14770309, 14770310

769. HMR_5732
   asparagine [cytosol] + leucine [extracellular] + Na+ [extracellular] → asparagine [extracellular] + leucine [cytosol] + Na+ [cytosol]
   Genes: SLC7A6
   Evidence: PMID 14770309, 14770310

770. HMR_5762
   asparagine [extracellular] + Na+ [extracellular] + proline [cytosol] → asparagine [cytosol] + Na+ [cytosol] + proline [extracellular]
   Genes: SLC7A6
   Evidence: PMID 14770309, 14770310

771. HMR_5747
   asparagine [cytosol] + Na+ [extracellular] + proline [extracellular] → asparagine [extracellular] + Na+ [cytosol] + proline [cytosol]
   Genes: SLC7A6
   Evidence: PMID 14770309, 14770310

772. HMR_5763
   asparagine [extracellular] + Na+ [extracellular] + valine [cytosol] → asparagine [cytosol] + Na+ [cytosol] + valine [extracellular]
   Genes: SLC7A6
   Evidence: PMID 14770309, 14770310

773. HMR_5778
   asparagine [cytosol] + Na+ [extracellular] + valine [extracellular] → asparagine [extracellular] + Na+ [cytosol] + valine [cytosol]
   Genes: SLC7A6
   Evidence: PMID 14770309, 14770310

774. HMR_5764
   asparagine [extracellular] + Na+ [extracellular] + threonine [cytosol] → asparagine [cytosol] + Na+ [cytosol] + threonine [extracellular]
   Genes: SLC7A6 or SLC1A5
   Evidence: PMID 14770309, 14770310

775. HMR_5793
   asparagine [cytosol] + Na+ [extracellular] + threonine [extracellular] → asparagine [extracellular] + Na+ [cytosol] + threonine [cytosol]
   Genes: SLC7A6 or SLC1A5
   Evidence: PMID 14770309, 14770310

776. HMR_5765
   asparagine [extracellular] + homoserine [cytosol] + Na+ [extracellular] → asparagine [cytosol] + homoserine [extracellular] + Na+ [cytosol]
   Genes: SLC7A6
   Evidence: PMID 14770309, 14770310

777. HMR_5808
   asparagine [cytosol] + homoserine [extracellular] + Na+ [extracellular] → asparagine [extracellular] + homoserine [cytosol] + Na+ [cytosol]
   Genes: SLC7A6
   Evidence: PMID 14770309, 14770310

778. HMR_5766
   asparagine [extracellular] + isoleucine [cytosol] + Na+ [extracellular] → asparagine [cytosol] + isoleucine [extracellular] + Na+ [cytosol]
   Genes: SLC7A6
   Evidence: PMID 14770309, 14770310

779. HMR_5823
   asparagine [cytosol] + isoleucine [extracellular] + Na+ [extracellular] → asparagine [extracellular] + isoleucine [cytosol] + Na+ [cytosol]
   Genes: SLC7A6
   Evidence: PMID 14770309, 14770310

780. HMR_5882
   asparagine [extracellular] + lysine [cytosol] + Na+ [extracellular] → asparagine [cytosol] + lysine [extracellular] + Na+ [cytosol]
   Genes: SLC7A6
   Evidence: PMID 14770309, 14770310

781. HMR_8917
   lysine [extracellular] + Na+ [extracellular] → lysine [cytosol] + Na+ [cytosol]
   Genes: SLC22A5

782. HMR_5837
   glutamine [extracellular] + lysine [cytosol] + Na+ [extracellular] → glutamine [cytosol] + lysine [extracellular] + Na+ [cytosol]
   Genes: SLC7A6
   Evidence: PMID 14770309, 14770310

783. HMR_5493
   glutamine [cytosol] + leucine [extracellular] ⇌ glutamine [extracellular] + leucine [cytosol]
   Genes: SLC7A5
   Evidence: PMID 14770309, 14770310

784. HMR_5494
   glutamine [cytosol] + proline [extracellular] ⇌ glutamine [extracellular] + proline [cytosol]
   Genes: SLC7A5
   Evidence: PMID 14770309, 14770310

785. HMR_5496
   glutamine [cytosol] + valine [extracellular] ⇌ glutamine [extracellular] + valine [cytosol]
   Genes: SLC7A5
   Evidence: PMID 14770309, 14770310

786. HMR_5497
   glutamine [cytosol] + threonine [extracellular] ⇌ glutamine [extracellular] + threonine [cytosol]
   Genes: SLC7A5 or SLC3A2
   Evidence: PMID 14770309, 14770310

787. HMR_5498
   glutamine [cytosol] + homoserine [extracellular] ⇌ glutamine [extracellular] + homoserine [cytosol]
   Genes: SLC7A5
   Evidence: PMID 14770309, 14770310

788. HMR_5499
   glutamine [cytosol] + isoleucine [extracellular] ⇌ glutamine [extracellular] + isoleucine [cytosol]
   Genes: SLC7A5
   Evidence: PMID 14770309, 14770310

789. HMR_5617
   glutamine [extracellular] + glycine [cytosol] + Na+ [extracellular] → glutamine [cytosol] + glycine [extracellular] + Na+ [cytosol]
   Genes: SLC7A6 or SLC7A5
   Evidence: PMID 14770309, 14770310

790. HMR_5588
   glutamine [cytosol] + glycine [extracellular] + Na+ [extracellular] → glutamine [extracellular] + glycine [cytosol] + Na+ [cytosol]
   Genes: SLC7A6 or SLC7A5
   Evidence: PMID 14770309, 14770310

791. HMR_5619
   glutamine [extracellular] + Na+ [extracellular] + serine [cytosol] → glutamine [cytosol] + Na+ [cytosol] + serine [extracellular]
   Genes: SLC7A6 or SLC1A5
   Evidence: PMID 14770309, 14770310

792. HMR_5634
   glutamine [cytosol] + Na+ [extracellular] + serine [extracellular] → glutamine [extracellular] + Na+ [cytosol] + serine [cytosol]
   Genes: SLC7A6 or SLC1A5
   Evidence: PMID 14770309, 14770310

793. HMR_5620
   glutamine [extracellular] + methionine [cytosol] + Na+ [extracellular] → glutamine [cytosol] + methionine [extracellular] + Na+ [cytosol]
   Genes: SLC7A6 or SLC7A5
   Evidence: PMID 14770309, 14770310

794. HMR_5649
   glutamine [cytosol] + methionine [extracellular] + Na+ [extracellular] → glutamine [extracellular] + methionine [cytosol] + Na+ [cytosol]
   Genes: SLC7A6 or SLC7A5
   Evidence: PMID 14770309, 14770310

795. HMR_5621
   glutamine [extracellular] + Na+ [extracellular] + tryptophan [cytosol] → glutamine [cytosol] + Na+ [cytosol] + tryptophan [extracellular]
   Genes: SLC7A6 or SLC7A5
   Evidence: PMID 14770309, 14770310

796. HMR_5664
   glutamine [cytosol] + Na+ [extracellular] + tryptophan [extracellular] → glutamine [extracellular] + Na+ [cytosol] + tryptophan [cytosol]
   Genes: SLC7A6 or SLC7A5
   Evidence: PMID 14770309, 14770310

797. HMR_5622
   glutamine [extracellular] + Na+ [extracellular] + phenylalanine [cytosol] → glutamine [cytosol] + Na+ [cytosol] + phenylalanine [extracellular]
   Genes: SLC7A6 or SLC7A5
   Evidence: PMID 14770309, 14770310

798. HMR_5679
   glutamine [cytosol] + Na+ [extracellular] + phenylalanine [extracellular] → glutamine [extracellular] + Na+ [cytosol] + phenylalanine [cytosol]
   Genes: SLC7A6
   Evidence: PMID 14770309, 14770310

799. HMR_5623
   glutamine [extracellular] + Na+ [extracellular] + tyrosine [cytosol] → glutamine [cytosol] + Na+ [cytosol] + tyrosine [extracellular]
   Genes: SLC7A6 or SLC7A5
   Evidence: PMID 14770309, 14770310

800. HMR_5694
   glutamine [cytosol] + Na+ [extracellular] + tyrosine [extracellular] → glutamine [extracellular] + Na+ [cytosol] + tyrosine [cytosol]
   Genes: SLC7A6
   Evidence: PMID 14770309, 14770310

801. HMR_5624
   cysteine [cytosol] + glutamine [extracellular] + Na+ [extracellular] → cysteine [extracellular] + glutamine [cytosol] + Na+ [cytosol]
   Genes: SLC7A6 or SLC1A5
   Evidence: PMID 14770309, 14770310

802. HMR_5553
   cysteine [cytosol] + valine [extracellular] ⇌ cysteine [extracellular] + valine [cytosol]
   Genes: SLC7A5
   Evidence: PMID 14770309, 14770310

803. HMR_5554
   cysteine [cytosol] + threonine [extracellular] ⇌ cysteine [extracellular] + threonine [cytosol]
   Genes: SLC7A5
   Evidence: PMID 14770309, 14770310

804. HMR_5555
   cysteine [cytosol] + homoserine [extracellular] ⇌ cysteine [extracellular] + homoserine [cytosol]
   Genes: SLC7A5
   Evidence: PMID 14770309, 14770310

805. HMR_5556
   cysteine [cytosol] + isoleucine [extracellular] ⇌ cysteine [extracellular] + isoleucine [cytosol]
   Genes: SLC7A5
   Evidence: PMID 14770309, 14770310

806. HMR_5707
   cysteine [extracellular] + glycine [cytosol] + Na+ [extracellular] → cysteine [cytosol] + glycine [extracellular] + Na+ [cytosol]
   Genes: SLC7A6
   Evidence: PMID 14770309, 14770310

807. HMR_5594
   cysteine [cytosol] + glycine [extracellular] + Na+ [extracellular] → cysteine [extracellular] + glycine [cytosol] + Na+ [cytosol]
   Genes: SLC7A6 or SLC7A5
   Evidence: PMID 14770309, 14770310

808. HMR_5709
   cysteine [extracellular] + glutamine [cytosol] + Na+ [extracellular] → cysteine [cytosol] + glutamine [extracellular] + Na+ [cytosol]
   Genes: SLC7A6 or SLC1A5 or SLC1A4
   Evidence: PMID 14770309, 14770310

809. HMR_5639
   cysteine [cytosol] + Na+ [extracellular] + serine [extracellular] → cysteine [extracellular] + Na+ [cytosol] + serine [cytosol]
   Genes: SLC7A6 or SLC1A5 or SLC1A4
   Evidence: PMID 14770309, 14770310

810. HMR_5710
   cysteine [extracellular] + Na+ [extracellular] + serine [cytosol] → cysteine [cytosol] + Na+ [cytosol] + serine [extracellular]
   Genes: SLC7A6 or SLC1A5 or SLC1A4
   Evidence: PMID 14770309, 14770310

811. HMR_5654
   cysteine [cytosol] + methionine [extracellular] + Na+ [extracellular] → cysteine [extracellular] + methionine [cytosol] + Na+ [cytosol]
   Genes: SLC7A6 or SLC7A5
   Evidence: PMID 14770309, 14770310

812. HMR_5711
   cysteine [extracellular] + methionine [cytosol] + Na+ [extracellular] → cysteine [cytosol] + methionine [extracellular] + Na+ [cytosol]
   Genes: SLC7A6
   Evidence: PMID 14770309, 14770310

813. HMR_5669
   cysteine [cytosol] + Na+ [extracellular] + tryptophan [extracellular] → cysteine [extracellular] + Na+ [cytosol] + tryptophan [cytosol]
   Genes: SLC7A6 or SLC7A5
   Evidence: PMID 14770309, 14770310

814. HMR_5712
   cysteine [extracellular] + Na+ [extracellular] + tryptophan [cytosol] → cysteine [cytosol] + Na+ [cytosol] + tryptophan [extracellular]
   Genes: SLC7A6
   Evidence: PMID 14770309, 14770310

815. HMR_5684
   cysteine [cytosol] + Na+ [extracellular] + phenylalanine [extracellular] → cysteine [extracellular] + Na+ [cytosol] + phenylalanine [cytosol]
   Genes: SLC7A6
   Evidence: PMID 14770309, 14770310

816. HMR_5713
   cysteine [extracellular] + Na+ [extracellular] + phenylalanine [cytosol] → cysteine [cytosol] + Na+ [cytosol] + phenylalanine [extracellular]
   Genes: SLC7A6
   Evidence: PMID 14770309, 14770310

817. HMR_5699
   cysteine [cytosol] + Na+ [extracellular] + tyrosine [extracellular] → cysteine [extracellular] + Na+ [cytosol] + tyrosine [cytosol]
   Genes: SLC7A6
   Evidence: PMID 14770309, 14770310

818. HMR_5714
   cysteine [extracellular] + Na+ [extracellular] + tyrosine [cytosol] → cysteine [cytosol] + Na+ [cytosol] + tyrosine [extracellular]
   Genes: SLC7A6
   Evidence: PMID 14770309, 14770310

819. HMR_5730
   cysteine [cytosol] + leucine [extracellular] + Na+ [extracellular] → cysteine [extracellular] + leucine [cytosol] + Na+ [cytosol]
   Genes: SLC7A6
   Evidence: PMID 14770309, 14770310

820. HMR_5715
   cysteine [extracellular] + leucine [cytosol] + Na+ [extracellular] → cysteine [cytosol] + leucine [extracellular] + Na+ [cytosol]
   Genes: SLC7A6
   Evidence: PMID 14770309, 14770310

821. HMR_5745
   cysteine [cytosol] + Na+ [extracellular] + proline [extracellular] → cysteine [extracellular] + Na+ [cytosol] + proline [cytosol]
   Genes: SLC7A6
   Evidence: PMID 14770309, 14770310

822. HMR_5716
   cysteine [extracellular] + Na+ [extracellular] + proline [cytosol] → cysteine [cytosol] + Na+ [cytosol] + proline [extracellular]
   Genes: SLC7A6
   Evidence: PMID 14770309, 14770310

823. HMR_5775
   cysteine [cytosol] + Na+ [extracellular] + valine [extracellular] → cysteine [extracellular] + Na+ [cytosol] + valine [cytosol]
   Genes: SLC7A6
   Evidence: PMID 14770309, 14770310

824. HMR_5718
   cysteine [extracellular] + Na+ [extracellular] + valine [cytosol] → cysteine [cytosol] + Na+ [cytosol] + valine [extracellular]
   Genes: SLC7A6
   Evidence: PMID 14770309, 14770310

825. HMR_5790
   cysteine [cytosol] + Na+ [extracellular] + threonine [extracellular] → cysteine [extracellular] + Na+ [cytosol] + threonine [cytosol]
   Genes: SLC7A6 or SLC1A5 or SLC1A4
   Evidence: PMID 14770309, 14770310

826. HMR_5719
   cysteine [extracellular] + Na+ [extracellular] + threonine [cytosol] → cysteine [cytosol] + Na+ [cytosol] + threonine [extracellular]
   Genes: SLC7A6 or SLC1A5 or SLC1A4 or SLC7A11
   Evidence: PMID 14770309, 14770310

827. HMR_5805
   cysteine [cytosol] + homoserine [extracellular] + Na+ [extracellular] → cysteine [extracellular] + homoserine [cytosol] + Na+ [cytosol]
   Genes: SLC7A6
   Evidence: PMID 14770309, 14770310

828. HMR_5720
   cysteine [extracellular] + homoserine [cytosol] + Na+ [extracellular] → cysteine [cytosol] + homoserine [extracellular] + Na+ [cytosol]
   Genes: SLC7A6
   Evidence: PMID 14770309, 14770310

829. HMR_5820
   cysteine [cytosol] + isoleucine [extracellular] + Na+ [extracellular] → cysteine [extracellular] + isoleucine [cytosol] + Na+ [cytosol]
   Genes: SLC7A6
   Evidence: PMID 14770309, 14770310

830. HMR_5721
   cysteine [extracellular] + isoleucine [cytosol] + Na+ [extracellular] → cysteine [cytosol] + isoleucine [extracellular] + Na+ [cytosol]
   Genes: SLC7A6
   Evidence: PMID 14770309, 14770310

831. HMR_5092
   isoleucine [cytosol] ⇌ isoleucine [extracellular]
   Genes: SLC7A2 or SLC7A5 or SLC36A1 or SLC7A1 or SLC43A1 or SLC7A7 or SLC43A2
   Evidence: PMID 12930836, 16288981, 911815, 10049700, 10574970, 11389679, 11557028, 11564694, 12824232, 14574404

832. HMR_5316
   isoleucine [extracellular] + Na+ [extracellular] → isoleucine [cytosol] + Na+ [cytosol]
   Genes: SLC6A15
   Evidence: PMID 12930836, 17322374

833. HMR_5472
   glycine [cytosol] + isoleucine [extracellular] ⇌ glycine [extracellular] + isoleucine [cytosol]
   Genes: SLC7A5
   Evidence: PMID 14770309, 14770310